# Biosynthesis of cofactors - Serratia nevei (part 1 of 2)
KEGG pathway snev01240
Organism: Serratia nevei (Prokaryotes > Bacteria > Enterobacteria > Serratia)
Genes are placed on KEGG's reference pathway by orthology. The organism may not use every step.
Class: Pathway map

[Heme biosynthesis, plants and bacteria, glutamate => heme (module M00121, complete in this genome)]
(1) L-Glutamate => L-Glutamyl-tRNA(Glu). tRNA(Glu) + L-Glutamate + ATP <=> L-Glutamyl-tRNA(Glu) + Diphosphate + AMP (R05578, EC 6.1.1.17). Catalysed by glutamyl-tRNA synthetase: gltX (OI978_14700).
(2) L-Glutamyl-tRNA(Glu) => (S)-4-Amino-5-oxopentanoate. L-Glutamyl-tRNA(Glu) + NADPH + H+ <=> (S)-4-Amino-5-oxopentanoate + tRNA(Glu) + NADP+ (R04109, EC 1.2.1.70). Catalysed by glutamyl-tRNA reductase: hemA (OI978_23215).
(3) (S)-4-Amino-5-oxopentanoate => 5-Aminolevulinate. 5-Aminolevulinate <=> (S)-4-Amino-5-oxopentanoate (R02272, EC 5.4.3.8). Catalysed by glutamate-1-semialdehyde 2,1-aminomutase: hemL (OI978_02840).
(4) 5-Aminolevulinate => Porphobilinogen. 2 5-Aminolevulinate <=> Porphobilinogen + 2 H2O (R00036, EC 4.2.1.24). Catalysed by porphobilinogen synthase: hemB (OI978_05325).
(5) Porphobilinogen => Hydroxymethylbilane. 4 Porphobilinogen + H2O <=> Hydroxymethylbilane + 4 Ammonia (R00084, EC 2.5.1.61). Catalysed by hydroxymethylbilane synthase: hemC (OI978_05685).
(6) Hydroxymethylbilane => Uroporphyrinogen III. Hydroxymethylbilane <=> Uroporphyrinogen III + H2O (R03165, EC 4.2.1.75). Catalysed by uroporphyrinogen-III synthase: hemD (OI978_05690).
(7) Uroporphyrinogen III => Coproporphyrinogen III. Uroporphyrinogen III <=> Coproporphyrinogen III + 4 CO2 (R03197, EC 4.1.1.37). Catalysed by uroporphyrinogen decarboxylase: hemE (OI978_05090).
(8) Coproporphyrinogen III => Protoporphyrinogen IX. Coproporphyrinogen III + Oxygen <=> Protoporphyrinogen IX + 2 CO2 + 2 H2O (R03220, EC 1.3.3.3). Catalysed by coproporphyrinogen III oxidase: hemF (OI978_14500). Alternatively: Coproporphyrinogen III + 2 S-Adenosyl-L-methionine <=> Protoporphyrinogen IX + 2 CO2 + 2 L-Methionine + 2 5'-Deoxyadenosine (R06895, EC 1.3.98.3). Catalysed by oxygen-independent coproporphyrinogen III oxidase: hemN (OI978_06730).
(9) Protoporphyrinogen IX => Protoporphyrin. Protoporphyrinogen IX + 3 Quinone <=> Protoporphyrin + 3 Hydroquinone (R09489, EC 1.3.5.3). Catalysed by menaquinone-dependent protoporphyrinogen oxidase: hemG (OI978_05270).
(10) Protoporphyrin => Heme. Protoporphyrin + Fe2+ <=> Heme + 2 H+ (R00310, EC 4.98.1.1). Catalysed by protoporphyrin/coproporphyrin ferrochelatase: hemH (OI978_01200).

[Riboflavin biosynthesis, plants and bacteria, GTP => riboflavin/FMN/FAD (module M00125, complete in this genome)]
(1) GTP => 2,5-Diamino-6-(5-phospho-D-ribosylamino)pyrimidin-4(3H)-one. GTP + 4 H2O <=> Formate + 2,5-Diamino-6-(5-phospho-D-ribosylamino)pyrimidin-4(3H)-one + 2 Orthophosphate (R00425, EC 3.5.4.25). Catalysed by GTP cyclohydrolase II: ribA (OI978_22000).
(2) 2,5-Diamino-6-(5-phospho-D-ribosylamino)pyrimidin-4(3H)-one => 5-Amino-6-(5'-phosphoribosylamino)uracil. 2,5-Diamino-6-(5-phospho-D-ribosylamino)pyrimidin-4(3H)-one + H2O <=> 5-Amino-6-(5'-phosphoribosylamino)uracil + Ammonia (R03459, EC 3.5.4.26). Catalysed by diaminohydroxyphosphoribosylaminopyrimidine deaminase / 5-amino-6-(5-phosphoribosylamino)uracil reductase: ribD (OI978_01645).
(3) 5-Amino-6-(5'-phosphoribosylamino)uracil => 5-Amino-6-(5'-phospho-D-ribitylamino)uracil. 5-Amino-6-(5'-phospho-D-ribitylamino)uracil + NADP+ <=> 5-Amino-6-(5'-phosphoribosylamino)uracil + NADPH + H+ (R03458, EC 1.1.1.193). Catalysed by diaminohydroxyphosphoribosylaminopyrimidine deaminase / 5-amino-6-(5-phosphoribosylamino)uracil reductase: ribD.
(4) 5-Amino-6-(5'-phospho-D-ribitylamino)uracil => 5-Amino-6-(1-D-ribitylamino)uracil. 5-Amino-6-(5'-phospho-D-ribitylamino)uracil + H2O <=> 5-Amino-6-(1-D-ribitylamino)uracil + Orthophosphate (R07280, EC 3.1.3.104). Catalysed by FMN hydrolase / 5-amino-6-(5-phospho-D-ribitylamino)uracil phosphatase: yigB (OI978_05650).
(5) New starting compound: D-Ribulose 5-phosphate => L-3,4-Dihydroxybutan-2-one 4-phosphate. D-Ribulose 5-phosphate <=> L-3,4-Dihydroxybutan-2-one 4-phosphate + Formate (R07281, EC 4.1.99.12). Catalysed by 3,4-dihydroxy 2-butanone 4-phosphate synthase: ribB (OI978_09825).
(6) 5-Amino-6-(1-D-ribitylamino)uracil + L-3,4-Dihydroxybutan-2-one 4-phosphate => 6,7-Dimethyl-8-(D-ribityl)lumazine. 5-Amino-6-(1-D-ribitylamino)uracil + L-3,4-Dihydroxybutan-2-one 4-phosphate <=> 6,7-Dimethyl-8-(D-ribityl)lumazine + 2 H2O + Orthophosphate (R04457, EC 2.5.1.78). Catalysed by 6,7-dimethyl-8-ribityllumazine synthase: ribE (OI978_01640).
(7) 6,7-Dimethyl-8-(D-ribityl)lumazine => Riboflavin. 2 6,7-Dimethyl-8-(D-ribityl)lumazine <=> Riboflavin + 5-Amino-6-(1-D-ribitylamino)uracil (R00066, EC 2.5.1.9). Catalysed by riboflavin synthase: OI978_22135.
(8) Riboflavin => FMN. ATP + Riboflavin <=> ADP + FMN (R00549, EC 2.7.1.26). Catalysed by riboflavin kinase / FMN adenylyltransferase: ribF (OI978_03240).
(9) FMN => FAD. ATP + FMN <=> Diphosphate + FAD (R00161, EC 2.7.7.2). Catalysed by riboflavin kinase / FMN adenylyltransferase: ribF.

[Ubiquinone biosynthesis, prokaryotes, chorismate (+ polyprenyl-PP) => ubiquinol (module M00117, complete in this genome)]
(1) Chorismate <=> 4-Hydroxybenzoate. 4-Hydroxybenzoate + Pyruvate <=> Chorismate (R01302, EC 4.1.3.40). Catalysed by chorismate lyase: ubiC (OI978_08720).
(2) 4-Hydroxybenzoate + all-trans-Polyprenyl diphosphate => 4-Hydroxy-3-polyprenylbenzoate. all-trans-Polyprenyl diphosphate + 4-Hydroxybenzoate <=> 4-Hydroxy-3-polyprenylbenzoate + Diphosphate (R05000, EC 2.5.1.39). Catalysed by 4-hydroxybenzoate polyprenyltransferase: ubiA (OI978_08725).
(3) 4-Hydroxy-3-polyprenylbenzoate => 2-Polyprenylphenol. 2-Polyprenylphenol + CO2 <=> 4-Hydroxy-3-polyprenylbenzoate (R04985, EC 4.1.1.98). Catalysed by 4-hydroxy-3-polyprenylbenzoate decarboxylase: ubiD (OI978_05310); flavin prenyltransferase: OI978_15235.
(4) 2-Polyprenylphenol => 2-Polyprenyl-6-hydroxyphenol. 2-Polyprenylphenol + NADPH + H+ + Oxygen <=> 2-Polyprenyl-6-hydroxyphenol + NADP+ + H2O (R08768, EC 1.14.13.240). Catalysed by 2-polyprenylphenol 6-hydroxylase: ubiI (OI978_11255).
(5) 2-Polyprenyl-6-hydroxyphenol => 2-Polyprenyl-6-methoxyphenol. 2-Polyprenyl-6-hydroxyphenol + S-Adenosyl-L-methionine <=> 2-Polyprenyl-6-methoxyphenol + S-Adenosyl-L-homocysteine (R08769, EC 2.1.1.222). Catalysed by 2-polyprenyl-6-hydroxyphenyl methylase / 3-demethylubiquinone-9 3-methyltransferase: ubiG (OI978_15545).
(6) 2-Polyprenyl-6-methoxyphenol => 2-Methoxy-6-all-trans-polyprenyl-1,4-benzoquinol. 2-Polyprenyl-6-methoxyphenol + Oxygen <=> 2-Methoxy-6-all-trans-polyprenyl-1,4-benzoquinol + H2O (R12658, EC 1.14.13.-). Catalysed by 2-octaprenyl-6-methoxyphenol hydroxylase: ubiH (OI978_11250).
(7) 2-Methoxy-6-all-trans-polyprenyl-1,4-benzoquinol => 5-Methoxy-2-methyl-3-(all-trans-polyprenyl)benzene-1,4-diol. S-Adenosyl-L-methionine + 2-Methoxy-6-all-trans-polyprenyl-1,4-benzoquinol <=> S-Adenosyl-L-homocysteine + 5-Methoxy-2-methyl-3-(all-trans-polyprenyl)benzene-1,4-diol (R09737, EC 2.1.1.201). Catalysed by demethylmenaquinone methyltransferase / 2-methoxy-6-polyprenyl-1,4-benzoquinol methylase: ubiE (OI978_05360).
(8) 5-Methoxy-2-methyl-3-(all-trans-polyprenyl)benzene-1,4-diol => 3-Demethylubiquinol. 5-Methoxy-2-methyl-3-(all-trans-polyprenyl)benzene-1,4-diol + Reduced acceptor + Oxygen <=> 3-Demethylubiquinol + Acceptor + H2O (R12067, EC 1.14.99.60). Catalysed by 3-demethoxyubiquinol 3-hydroxylase: ubiF (OI978_00575).
(9) 3-Demethylubiquinol => Ubiquinol. S-Adenosyl-L-methionine + 3-Demethylubiquinol <=> S-Adenosyl-L-homocysteine + Ubiquinol (R12657, EC 2.1.1.64). Catalysed by 2-polyprenyl-6-hydroxyphenyl methylase / 3-demethylubiquinone-9 3-methyltransferase: ubiG.

[Tetrahydrofolate biosynthesis, GTP => THF (module M00126, complete in this genome)]
(1) GTP => Formamidopyrimidine nucleoside triphosphate. GTP + H2O <=> Formamidopyrimidine nucleoside triphosphate (R00428, EC 3.5.4.16). Catalysed by GTP cyclohydrolase IA: folE (OI978_26035); GTP cyclohydrolase IB: folE2 (OI978_21740).
(2) Formamidopyrimidine nucleoside triphosphate => 2,5-Diaminopyrimidine nucleoside triphosphate. Formamidopyrimidine nucleoside triphosphate + H2O <=> 2,5-Diaminopyrimidine nucleoside triphosphate + Formate (R05046, EC 3.5.4.16). Catalysed by GTP cyclohydrolase IA: folE; GTP cyclohydrolase IB: folE2.
(3) 2,5-Diaminopyrimidine nucleoside triphosphate <=> 2,5-Diamino-6-(5'-triphosphoryl-3',4'-trihydroxy-2'-oxopentyl)-amino-4-oxopyrimidine (R05048, EC 3.5.4.16). Catalysed by GTP cyclohydrolase IA: folE; GTP cyclohydrolase IB: folE2.
(4) 2,5-Diamino-6-(5'-triphosphoryl-3',4'-trihydroxy-2'-oxopentyl)-amino-4-oxopyrimidine => 7,8-Dihydroneopterin 3'-triphosphate. 7,8-Dihydroneopterin 3'-triphosphate + H2O <=> 2,5-Diamino-6-(5'-triphosphoryl-3',4'-trihydroxy-2'-oxopentyl)-amino-4-oxopyrimidine (R04639, EC 3.5.4.16). Catalysed by GTP cyclohydrolase IA: folE; GTP cyclohydrolase IB: folE2.
(5) 7,8-Dihydroneopterin 3'-triphosphate => Dihydroneopterin phosphate. 7,8-Dihydroneopterin 3'-triphosphate + H2O <=> Dihydroneopterin phosphate + Diphosphate (R04638, EC 3.6.1.67). Catalysed by dihydroneopterin triphosphate diphosphatase: nudB (OI978_18550).
(6) Dihydroneopterin phosphate => 7,8-Dihydroneopterin. Reaction R04621. No gene is listed for this step.
Alternative to steps 5-6: 7,8-Dihydroneopterin 3'-triphosphate => 7,8-Dihydroneopterin. 7,8-Dihydroneopterin 3'-triphosphate + 3 H2O <=> 7,8-Dihydroneopterin + 3 Orthophosphate (R04620, EC 3.1.3.1). Catalysed by alkaline phosphatase: OI978_09830, phoA (OI978_26200).
(7) 7,8-Dihydroneopterin => 6-(Hydroxymethyl)-7,8-dihydropterin. 7,8-Dihydroneopterin <=> Glycolaldehyde + 6-(Hydroxymethyl)-7,8-dihydropterin (R03504, EC 4.1.2.25). Catalysed by 7,8-dihydroneopterin aldolase/epimerase/oxygenase: folB (OI978_09785).
(8) 6-(Hydroxymethyl)-7,8-dihydropterin => 6-Hydroxymethyl-7,8-dihydropterin diphosphate. ATP + 6-(Hydroxymethyl)-7,8-dihydropterin <=> AMP + 6-Hydroxymethyl-7,8-dihydropterin diphosphate (R03503, EC 2.7.6.3). Catalysed by 2-amino-4-hydroxy-6-hydroxymethyldihydropteridine diphosphokinase: folK (OI978_10895).
(9) From the product of step 7: 6-(Hydroxymethyl)-7,8-dihydropterin => Dihydropteroate. 6-(Hydroxymethyl)-7,8-dihydropterin + 4-Aminobenzoate <=> Dihydropteroate + H2O (R03066, EC 2.5.1.15). Catalysed by dihydropteroate synthase: folP (OI978_04475).
(10) From the product of step 8: 6-Hydroxymethyl-7,8-dihydropterin diphosphate => Dihydropteroate. 6-Hydroxymethyl-7,8-dihydropterin diphosphate + 4-Aminobenzoate <=> Diphosphate + Dihydropteroate (R03067, EC 2.5.1.15). Catalysed by dihydropteroate synthase: folP.
(11) Dihydropteroate => Dihydrofolate. ATP + Dihydropteroate + L-Glutamate <=> ADP + Orthophosphate + Dihydrofolate (R02237, EC 6.3.2.12, 6.3.2.17). Catalysed by dihydrofolate synthase / folylpolyglutamate synthase: folC (OI978_15215).
(12) Dihydrofolate <=> Tetrahydrofolate. Tetrahydrofolate + NAD+ <=> Dihydrofolate + NADH + H+ (R00936, EC 1.5.1.3). Catalysed by dihydrofolate reductase: folA (OI978_03155). Alternatively: Tetrahydrofolate + NADP+ <=> Dihydrofolate + NADPH + H+ (R00939, EC 1.5.1.3). Catalysed by dihydrofolate reductase: folA.

[Thiamine biosynthesis, prokaryotes, AIR (+ DXP/tyrosine) => TMP/TPP (module M00127, complete in this genome)]
(1) Sulfur-carrier protein => Adenylyl-[sulfur-carrier protein]. Sulfur-carrier protein + ATP <=> Adenylyl-[sulfur-carrier protein] + Diphosphate (R07459, EC 2.7.7.73). Catalysed by sulfur carrier protein ThiS adenylyltransferase: OI978_05115.
(2) Adenylyl-[sulfur-carrier protein] => Thiocarboxy-[sulfur-carrier protein]. [Enzyme]-S-sulfanylcysteine + Adenylyl-[sulfur-carrier protein] + Reduced acceptor <=> AMP + Thiocarboxy-[sulfur-carrier protein] + [Enzyme]-cysteine + Acceptor (R07461, EC 2.8.1.4). Catalysed by tRNA uracil 4-sulfurtransferase: thiI (OI978_01600).
(3) New starting compound: L-Tyrosine => Iminoglycine. L-Tyrosine + S-Adenosyl-L-methionine + Reduced acceptor <=> Iminoglycine + 4-Cresol + 5'-Deoxyadenosine + L-Methionine + Acceptor (R10246, EC 4.1.99.19). Catalysed by 2-iminoacetate synthase: thiH (OI978_05130).
(4) 1-Deoxy-D-xylulose 5-phosphate + Iminoglycine + Thiocarboxy-[sulfur-carrier protein] => 2-[(2R,5Z)-2-Carboxy-4-methylthiazol-5(2H)-ylidene]ethyl phosphate. 1-Deoxy-D-xylulose 5-phosphate + Iminoglycine + Thiocarboxy-[sulfur-carrier protein] <=> 2-[(2R,5Z)-2-Carboxy-4-methylthiazol-5(2H)-ylidene]ethyl phosphate + Sulfur-carrier protein + 2 H2O (R10247, EC 2.8.1.10). Catalysed by thiazole synthase: OI978_05125.
(5) 2-[(2R,5Z)-2-Carboxy-4-methylthiazol-5(2H)-ylidene]ethyl phosphate => 2-(2-Carboxy-4-methylthiazol-5-yl)ethyl phosphate. Reaction R09977. No gene is listed for this step.
(6) New starting compound: Aminoimidazole ribotide => 4-Amino-2-methyl-5-(phosphooxymethyl)pyrimidine. Aminoimidazole ribotide + S-Adenosyl-L-methionine <=> 4-Amino-2-methyl-5-(phosphooxymethyl)pyrimidine + 5'-Deoxyadenosine + L-Methionine + Formate + CO (R03472, EC 4.1.99.17). Catalysed by phosphomethylpyrimidine synthase: thiC (OI978_05105).
(7) 4-Amino-2-methyl-5-(phosphooxymethyl)pyrimidine => 4-Amino-5-hydroxymethyl-2-methylpyrimidine diphosphate. ATP + 4-Amino-2-methyl-5-(phosphooxymethyl)pyrimidine <=> ADP + 4-Amino-5-hydroxymethyl-2-methylpyrimidine diphosphate (R04509, EC 2.7.4.7). Catalysed by hydroxymethylpyrimidine/phosphomethylpyrimidine kinase: thiD (OI978_14010).
(8) 4-Amino-5-hydroxymethyl-2-methylpyrimidine diphosphate + 2-(2-Carboxy-4-methylthiazol-5-yl)ethyl phosphate => Thiamin monophosphate. 4-Amino-5-hydroxymethyl-2-methylpyrimidine diphosphate + 2-(2-Carboxy-4-methylthiazol-5-yl)ethyl phosphate <=> Thiamin monophosphate + Diphosphate + CO2 (R10712, EC 2.5.1.3). Catalysed by thiamine-phosphate pyrophosphorylase: thiE (OI978_05110).
(9) Thiamin monophosphate => Thiamin diphosphate. ATP + Thiamin monophosphate <=> ADP + Thiamin diphosphate (R00617, EC 2.7.4.16). Catalysed by thiamine-monophosphate kinase: thiL (OI978_01630).

[Siroheme biosynthesis, glutamyl-tRNA => siroheme (module M00846, complete in this genome)]
(1) L-Glutamyl-tRNA(Glu) => (S)-4-Amino-5-oxopentanoate. Reaction R04109 (hemA), as in step 2 of module M00121.
(2) (S)-4-Amino-5-oxopentanoate => 5-Aminolevulinate. Reaction R02272 (hemL), as in step 3 of module M00121.
(3) 5-Aminolevulinate => Porphobilinogen. Reaction R00036 (hemB), as in step 4 of module M00121.
(4) Porphobilinogen => Hydroxymethylbilane. Reaction R00084 (hemC), as in step 5 of module M00121.
(5) Hydroxymethylbilane => Uroporphyrinogen III. Reaction R03165 (hemD), as in step 6 of module M00121.
(6) Uroporphyrinogen III => Precorrin 2. 2 S-Adenosyl-L-methionine + Uroporphyrinogen III <=> 2 S-Adenosyl-L-homocysteine + Precorrin 2 (R03194, EC 2.1.1.107). Catalysed by uroporphyrin-III C-methyltransferase / precorrin-2 dehydrogenase / sirohydrochlorin ferrochelatase: cysG (OI978_02665), cysG (OI978_08050); uroporphyrin-III C-methyltransferase: hemX (OI978_05695).
(7) Precorrin 2 => Sirohydrochlorin. Precorrin 2 + NAD+ <=> Sirohydrochlorin + NADH + H+ (R03947, EC 1.3.1.76). Catalysed by uroporphyrin-III C-methyltransferase / precorrin-2 dehydrogenase / sirohydrochlorin ferrochelatase: cysG.
(8) Sirohydrochlorin => Siroheme. Siroheme + 2 H+ <=> Fe2+ + Sirohydrochlorin (R02864, EC 4.99.1.4). Catalysed by uroporphyrin-III C-methyltransferase / precorrin-2 dehydrogenase / sirohydrochlorin ferrochelatase: cysG.

[Ubiquinone biosynthesis, O2-independent, prokaryotes, chorismate (+ polyprenyl-PP) => ubiquinol (module M00989, complete in this genome)]
(1) Chorismate <=> 4-Hydroxybenzoate. Reaction R01302 (ubiC), as in step 1 of module M00117.
(2) 4-Hydroxybenzoate + all-trans-Polyprenyl diphosphate => 4-Hydroxy-3-polyprenylbenzoate. Reaction R05000 (ubiA), as in step 2 of module M00117.
(3) 4-Hydroxy-3-polyprenylbenzoate => 2-Polyprenylphenol. Reaction R04985 (ubiD, OI978_15235), as in step 3 of module M00117.
(4) 2-Polyprenylphenol => 2-Polyprenyl-6-hydroxyphenol. 2-Polyprenylphenol + Prephenate + Acceptor <=> 2-Polyprenyl-6-hydroxyphenol + Phenylpyruvate + CO2 + Reduced acceptor (R13439, EC 1.97.1.15). Catalysed by 2-(all-trans-polyprenyl)phenol 6-hydroxylase (prephenate) UbiU: OI978_04355; 2-(all-trans-polyprenyl)phenol 6-hydroxylase (prephenate) UbiV: OI978_04360.
(5) 2-Polyprenyl-6-hydroxyphenol => 2-Polyprenyl-6-methoxyphenol. Reaction R08769 (ubiG), as in step 5 of module M00117.
(6) 2-Polyprenyl-6-methoxyphenol => 2-Methoxy-6-all-trans-polyprenyl-1,4-benzoquinol. 2-Polyprenyl-6-methoxyphenol + Prephenate + Acceptor <=> 2-Methoxy-6-all-trans-polyprenyl-1,4-benzoquinol + Phenylpyruvate + CO2 + Reduced acceptor (R13440, EC 1.97.1.15). Catalysed by 2-(all-trans-polyprenyl)phenol 6-hydroxylase (prephenate) UbiU: OI978_04355; 2-(all-trans-polyprenyl)phenol 6-hydroxylase (prephenate) UbiV: OI978_04360.
(7) 2-Methoxy-6-all-trans-polyprenyl-1,4-benzoquinol => 5-Methoxy-2-methyl-3-(all-trans-polyprenyl)benzene-1,4-diol. Reaction R09737 (ubiE), as in step 7 of module M00117.
(8) 5-Methoxy-2-methyl-3-(all-trans-polyprenyl)benzene-1,4-diol => 3-Demethylubiquinol. 5-Methoxy-2-methyl-3-(all-trans-polyprenyl)benzene-1,4-diol + Prephenate + Acceptor <=> 3-Demethylubiquinol + Phenylpyruvate + CO2 + Reduced acceptor (R13441, EC 1.97.1.15). Catalysed by 2-(all-trans-polyprenyl)phenol 6-hydroxylase (prephenate) UbiU: OI978_04355; 2-(all-trans-polyprenyl)phenol 6-hydroxylase (prephenate) UbiV: OI978_04360.
(9) 3-Demethylubiquinol => Ubiquinol. Reaction R12657 (ubiG), as in step 9 of module M00117.

[NAD biosynthesis, aspartate => quinolinate => NAD (module M00115, complete in this genome)]
(1) L-Aspartate => Iminoaspartate. L-Aspartate + Oxygen <=> Iminoaspartate + Hydrogen peroxide (R00481, EC 1.4.3.16). Catalysed by L-aspartate oxidase: nadB (OI978_13285). Alternatively: L-Aspartate + NAD+ <=> Iminoaspartate + NADH + H+ (R07410, EC 1.4.1.21). Catalysed by aspartate dehydrogenase: OI978_11040. Alternatively: L-Aspartate + NADP+ <=> Iminoaspartate + NADPH + H+ (R07407, EC 1.4.1.21). Catalysed by aspartate dehydrogenase: OI978_11040.
(2) Iminoaspartate => Quinolinate. Quinolinate + 2 H2O + Orthophosphate <=> Iminoaspartate + Glycerone phosphate (R04292, EC 2.5.1.72). Catalysed by quinolinate synthase: nadA (OI978_00210).
(3) Quinolinate => Nicotinate D-ribonucleotide. Nicotinate D-ribonucleotide + Diphosphate + CO2 <=> Quinolinate + 5-Phospho-alpha-D-ribose 1-diphosphate (R03348, EC 2.4.2.19). Catalysed by nicotinate-nucleotide pyrophosphorylase (carboxylating): nadC (OI978_02855).
(4) Nicotinate D-ribonucleotide => Deamino-NAD+. ATP + Nicotinate D-ribonucleotide <=> Diphosphate + Deamino-NAD+ (R03005, EC 2.7.7.18). Catalysed by nicotinate-nucleotide adenylyltransferase: nadD (OI978_00665).
(5) Deamino-NAD+ => NAD+. ATP + Deamino-NAD+ + L-Glutamine + H2O <=> AMP + Diphosphate + NAD+ + L-Glutamate (R00257, EC 6.3.5.1). Catalysed by NAD+ synthase (glutamine-hydrolysing): OI978_13415.

[Pyridoxal phosphate biosynthesis, erythrose-4P => pyridoxal-P (module M00124, complete in this genome)]
(1) D-Erythrose 4-phosphate <=> 4-Phospho-D-erythronate. D-Erythrose 4-phosphate + NAD+ + H2O <=> 4-Phospho-D-erythronate + NADH + H+ (R01825, EC 1.2.1.72). Catalysed by D-erythrose 4-phosphate dehydrogenase: epd (OI978_11130).
(2) 4-Phospho-D-erythronate <=> 2-Oxo-3-hydroxy-4-phosphobutanoate. 4-Phospho-D-erythronate + NAD+ <=> 2-Oxo-3-hydroxy-4-phosphobutanoate + NADH + H+ (R04210, EC 1.1.1.290). Catalysed by erythronate-4-phosphate dehydrogenase: pdxB (OI978_15190).
(3) 2-Oxo-3-hydroxy-4-phosphobutanoate <=> O-Phospho-4-hydroxy-L-threonine. O-Phospho-4-hydroxy-L-threonine + 2-Oxoglutarate <=> 2-Oxo-3-hydroxy-4-phosphobutanoate + L-Glutamate (R05085, EC 2.6.1.52). Catalysed by phosphoserine aminotransferase: serC (OI978_24965).
(4) O-Phospho-4-hydroxy-L-threonine => 2-Amino-3-oxo-4-phosphonooxybutyrate. O-Phospho-4-hydroxy-L-threonine + NAD+ <=> 2-Amino-3-oxo-4-phosphonooxybutyrate + NADH + H+ (R05681, EC 1.1.1.262). Catalysed by 4-hydroxythreonine-4-phosphate dehydrogenase: pdxA (OI978_03130), pdxA (OI978_25495).
(5) 2-Amino-3-oxo-4-phosphonooxybutyrate => 3-Amino-2-oxopropyl phosphate. 2-Amino-3-oxo-4-phosphonooxybutyrate <=> 3-Amino-2-oxopropyl phosphate + CO2 (R07406, EC 1.1.1.262). Catalysed by 4-hydroxythreonine-4-phosphate dehydrogenase: pdxA.
(6) 3-Amino-2-oxopropyl phosphate => Pyridoxine phosphate. 3-Amino-2-oxopropyl phosphate + 1-Deoxy-D-xylulose 5-phosphate <=> Pyridoxine phosphate + Orthophosphate + 2 H2O (R05838, EC 2.6.99.2). Catalysed by pyridoxine 5-phosphate synthase: pdxJ (OI978_13340).
(7) Pyridoxine phosphate => Pyridoxal phosphate. Pyridoxine phosphate + Oxygen <=> Hydrogen peroxide + Pyridoxal phosphate (R00278, EC 1.4.3.5). Catalysed by pyridoxamine 5'-phosphate oxidase: pdxH (OI978_19225).

[De novo pyrimidine biosynthesis, glutamine (+ PRPP) => UMP (module M00051, complete in this genome)]
(1) L-Glutamine => Carbamoyl phosphate. 2 ATP + L-Glutamine + HCO3- + H2O <=> 2 ADP + Orthophosphate + L-Glutamate + Carbamoyl phosphate (R00575, EC 6.3.5.5). Catalysed by carbamoyl-phosphate synthase large subunit: carB (OI978_03185); carbamoyl-phosphate synthase small subunit: carA (OI978_03190).
(2) Carbamoyl phosphate => N-Carbamoyl-L-aspartate. Carbamoyl phosphate + L-Aspartate <=> Orthophosphate + N-Carbamoyl-L-aspartate (R01397, EC 2.1.3.2). Catalysed by aspartate carbamoyltransferase catalytic subunit: pyrB (OI978_04180); aspartate carbamoyltransferase regulatory subunit: pyrI (OI978_04185).
(3) N-Carbamoyl-L-aspartate => (S)-Dihydroorotate. (S)-Dihydroorotate + H2O <=> N-Carbamoyl-L-aspartate (R01993, EC 3.5.2.3). Catalysed by dihydroorotase: OI978_09140, pyrC (OI978_23750).
(4) (S)-Dihydroorotate => Orotate. (S)-Dihydroorotate + Quinone <=> Orotate + Hydroquinone (R01868, EC 1.3.5.2). Catalysed by dihydroorotate dehydrogenase: pyrD (OI978_24775).
(5) Orotate + 5-Phospho-alpha-D-ribose 1-diphosphate => Orotidine 5'-phosphate. Orotidine 5'-phosphate + Diphosphate <=> Orotate + 5-Phospho-alpha-D-ribose 1-diphosphate (R01870, EC 2.4.2.10). Catalysed by orotate phosphoribosyltransferase: pyrE (OI978_06850).
(6) Orotidine 5'-phosphate => UMP. Orotidine 5'-phosphate <=> UMP + CO2 (R00965, EC 4.1.1.23). Catalysed by orotidine-5'-phosphate decarboxylase: pyrF (OI978_21960).

[Pyrimidine ribonucleotide biosynthesis, UMP => UDP/UTP,CDP/CTP (module M00052, complete in this genome)]
(1) UMP <=> UDP. ATP + UMP <=> ADP + UDP (R00158, EC 2.7.4.22). Catalysed by uridylate kinase: pyrH (OI978_12460).
(2) UDP <=> UTP. ATP + UDP <=> ADP + UTP (R00156, EC 2.7.4.6). Catalysed by nucleoside-diphosphate kinase: ndk (OI978_13565).
(3) UTP => CTP. ATP + UTP + Ammonia <=> ADP + Orthophosphate + CTP (R00571, EC 6.3.4.2). Catalysed by CTP synthase: pyrG (OI978_02745). Alternatively: ATP + UTP + L-Glutamine + H2O <=> ADP + Orthophosphate + CTP + L-Glutamate (R00573, EC 6.3.4.2). Catalysed by CTP synthase: pyrG.
(4) CTP <=> CDP. ATP + CDP <=> ADP + CTP (R00570, EC 2.7.4.6). Catalysed by nucleoside-diphosphate kinase: ndk.

[Pantothenate biosynthesis, valine/L-aspartate => pantothenate (module M00119, complete in this genome)]
(1) L-Valine <=> 3-Methyl-2-oxobutanoic acid. L-Valine + 2-Oxoglutarate <=> 3-Methyl-2-oxobutanoic acid + L-Glutamate (R01214, EC 2.6.1.42). Catalysed by branched-chain amino acid aminotransferase: OI978_07335.
(2) 3-Methyl-2-oxobutanoic acid => 2-Dehydropantoate. 5,10-Methylenetetrahydrofolate + 3-Methyl-2-oxobutanoic acid + H2O <=> Tetrahydrofolate + 2-Dehydropantoate (R01226, EC 2.1.2.11). Catalysed by 3-methyl-2-oxobutanoate hydroxymethyltransferase: panB (OI978_10880).
(3) 2-Dehydropantoate => (R)-Pantoate. (R)-Pantoate + NADP+ <=> 2-Dehydropantoate + NADPH + H+ (R02472, EC 1.1.1.169). Catalysed by 2-dehydropantoate 2-reductase: panE (OI978_01580).
